Glutamate metabolism in Salmonella enterica subsp enterica serovar Agona str 05 O 06
Subsystem of AGORA2 Salmonella enterica subsp enterica serovar Agona str 05 O 06, a genome-scale metabolic model of Salmonella enterica subsp enterica serovar Agona str 05 O 06, version 2.01. It holds 12 reactions and 18 genes.

reaction | equation | compartment | EC | gene rule | PMID
GLUHL: D-Glutamate hydro-lyase (cyclizing) | D-Glutamate <=> 5-Oxo-D-proline + Water | cytosol | - | SA05_RS13840 | -
GLUR: glutamate racemase | D-Glutamate <=> L-glutamate | cytosol | 5.1.1.3 | 1265678.3.2750.peg | -
ALATA_L: L-Alanine Transaminase | 2-Oxoglutarate + L-alanine <=> L-glutamate + Pyruvate | cytosol | 2.6.1.2 | 1265678.3.2361.peg | -
G1PT: ATP:L-glutamate 1-phosphotransferase | ATP + L-glutamate + proton <=> ADP + L-Glutamyl 1-phosphate | cytosol | - | WP_000111274.1 or SA05_RS08410 | -
GLNS: Glutamine Synthetase | ATP + L-glutamate + Ammonium => ADP + L-glutamine + proton + hydrogenphosphate | cytosol | 6.3.1.2 | 1265678.3.2393_18.peg | -
GLUN: glutaminase | L-glutamine + Water => L-glutamate + Ammonium | cytosol | 1.4.1.13, 1.4.7.1, 3.5.1.2, 3.5.1.38, 4.3.3.6, 6.3.4.2, 6.3.5.2, 6.3.5.4, 6.3.5.5 | 1265678.3.1926.peg | -
GLUDC: Glutamate Decarboxylase | L-glutamate + proton => 4-Aminobutanoate + Carbon dioxide | cytosol | 4.1.1.15 | WP_000978690.1 or WP_001278580.1 | -
ABTA: 4-aminobutyrate transaminase | 4-Aminobutanoate + 2-Oxoglutarate => L-glutamate + Succinic semialdehyde | cytosol | 2.6.1.19 | SA05_RS10785 | -
GLUOX: L-Glutamate:NADP+ oxidoreductase (transaminating) | 2 L-glutamate + Nicotinamide adenine dinucleotide phosphate <=> 2-Oxoglutarate + L-glutamine + proton + Nicotinamide adenine dinucleotide phosphate - reduced | cytosol | 1.4.1.13 | SA05_RS11745 and (SA05_RS11750 or SA05_RS13895 or SA05_RS24750) | -
GLUSx: glutamate synthase (NADH2) | 2-Oxoglutarate + L-glutamine + proton + Nicotinamide adenine dinucleotide - reduced => 2 L-glutamate + Nicotinamide adenine dinucleotide | cytosol | 1.4.1.13 | 1265678.3.1021_1.peg or 1265678.3.1022_2.peg or 1265678.3.3955_2.peg | -
P5CD: 1-pyrroline-5-carboxylate dehydrogenase | 1-Pyrroline-5-carboxylate + 2 Water + Nicotinamide adenine dinucleotide => L-glutamate + proton + Nicotinamide adenine dinucleotide - reduced | cytosol | 1.5.1.12 | SA05_RS16450 | -
PUTA3: 1-pyrroline-5-carboxylate dehydrogenase | L-Glutamate 5-semialdehyde + Water + Nicotinamide adenine dinucleotide => L-glutamate + 2 proton + Nicotinamide adenine dinucleotide - reduced | cytosol | 1.5.1.12 | SA05_RS16450 | -

Genes: SA05_RS10785, 1265678.3.2361.peg, WP_000111274.1, SA05_RS08410, 1265678.3.2393_18.peg, WP_000978690.1, WP_001278580.1, SA05_RS13840, 1265678.3.1926.peg, SA05_RS11745, SA05_RS11750, SA05_RS13895, SA05_RS24750, 1265678.3.2750.peg, 1265678.3.1021_1.peg, 1265678.3.1022_2.peg, 1265678.3.3955_2.peg, SA05_RS16450